AGORA2 Staphylococcus aureus M0831: Vitamin B2 metabolism
Organism: Staphylococcus aureus M0831
14 reactions and 14 genes.

reaction | equation | compartment | EC | gene rule | PMID
3,4-Dihydroxy-2-butanone-4-phosphate synthase | D-ribulose 5-phosphate(2-) -> 3,4-dihydroxy-2-butanone 4-phosphate + Formate + H+ | cytosol | 4.1.99.12 | 1213728.3.1343_6.peg | -
riboflavin synthase | 4-(1-D-Ribitylamino)-5-aminouracil + 3,4-dihydroxy-2-butanone 4-phosphate -> 6,7-Dimethyl-8-(1-D-ribityl)lumazine + 2 H2O + phosphate | cytosol | 2.5.1.9 | 1213728.3.1342_8.peg | -
riboflavin synthase | 2 6,7-Dimethyl-8-(1-D-ribityl)lumazine -> 4-(1-D-Ribitylamino)-5-aminouracil + Riboflavin | cytosol | 2.5.1.9 | 1213728.3.1344_10.peg | -
Riboflavin Kinase | ATP + Riboflavin -> ADP + FMN + H+ | cytosol | 2.7.1.26 | 1213728.3.763_19_17.peg | -
FMN Adenylyltransferase | ATP + FMN + H+ -> FAD + Diphosphate | cytosol | 2.7.7.2 | 1213728.3.763_19_17.peg | -
FMN reductase | FMN + H+ + NADH -> Reduced FMN + NAD+ | cytosol | 1.5.1.29 | B464_RS17495 | -
diaminohydroxyphosphoribosylaminopryrimidine deaminase (25drapp) | 2,5-Diamino-6-(ribosylamino)-4-(3H)-pyrimidinone 5-phosphate + H2O + H+ -> 5-Amino-6-(5-phosphoribosylamino)uracil + Ammonium | cytosol | 3.5.4.26 | 1213728.3.1345_2_5.peg | -
5-amino-6-(5-phosphoribosylamino)uracil reductase | 5-Amino-6-(5-phosphoribosylamino)uracil + H+ + NADPH -> 5-Amino-6-(5-phosphoribitylamino)uracil + NADP+ | cytosol | 1.1.1.193 | 1213728.3.1345_2_5.peg | -
pyrimidine phosphatase | 5-Amino-6-(5-phosphoribitylamino)uracil + H2O -> 4-(1-D-Ribitylamino)-5-aminouracil + phosphate | cytosol | 3.1.3.- | 1213728.3.396.peg | -
Ferroxidase | 4 Fe2+ + 4 H+ + O2 -> 4 Fe3+ + 2 H2O | cytosol | 1.16.3.1 | B464_RS12620 | -
GTP cyclohydrolase II | GTP + 3 H2O -> 2,5-Diamino-6-hydroxy-4-(5-phosphoribosylamino)-pyrimidine + Formate + 2 H+ + Diphosphate | cytosol | 3.5.4.25 | 1213728.3.1343_6.peg | -
diaminohydroxyphosphoribosylaminopyrimidine deaminase | 2,5-Diamino-6-hydroxy-4-(5-phosphoribosylamino)-pyrimidine + H2O + H+ -> 5-Amino-6-(5-phosphoribosylamino)uracil + Ammonium | cytosol | 3.5.4.26 | B464_RS10450 and B464_RS10450 | -
GTP diphosphokinase | ATP + GTP -> AMP + Guanosine 3-diphosphate 5-triphosphate + H+ | cytosol | 2.7.6.5 | B464_RS09740 or (B464_RS05645 or B464_RS14665) | -
5-Nucleotidase (dTMP) | H2O + NMN -> phosphate + N-Ribosylnicotinamide | cytosol | 3.1.3.35, 3.1.3.5, 3.1.3.89 | B464_RS19265 or B464_RS15930 | -